A_muciniphila_BAA835 (cumbof/muODE): L-valine degradation I
Organism: an organism or community that the file does not name
6 reactions and 2 genes.

1. L-Leucine:2-oxoglutarate aminotransferase, EC 2.6.1.42
   2-Oxoglutarate + L-Leucine <=> L-Glutamate + 4MOP  (cytosol)
   Genes: NC_010655_1_728
   KEGG R01090; MetaNetX MNXR96229

2. L-Valine:2-oxoglutarate aminotransferase, EC 2.6.1.42
   2-Oxoglutarate + L-Valine <=> L-Glutamate + 3-Methyl-2-oxobutanoate  (cytosol)
   Genes: NC_010655_1_728
   KEGG R01214; MetaNetX MNXR96230

3. L-Isoleucine:2-oxoglutarate aminotransferase, EC 2.6.1.42
   2-Oxoglutarate + L-Isoleucine <=> L-Glutamate + 3MOP  (cytosol)
   Genes: NC_010655_1_728
   KEGG R02199; MetaNetX MNXR96228

4. (S)-3-methyl-2-oxopentanoate:NAD+ 2-oxidoreductase (CoA-methylbutanoylating), EC 1.2.1.25
   NAD + CoA + 3MOP => CO2 + NADH + 2-Methylbutyryl-CoA  (cytosol)
   Genes: NC_010655_1_889
   MetaNetX MNXR102174

5. 3-methyl-2-oxobutanoate:NAD+ oxidoreductase (CoA-mehtylpropanoylating), EC 1.2.1.25
   NAD + CoA + 3-Methyl-2-oxobutanoate => CO2 + NADH + Isobutyryl-CoA  (cytosol)
   Genes: NC_010655_1_889
   KEGG R01210; MetaNetX MNXR102173

6. 4-methyl-2-oxopentanoate:NAD+ oxidoreductase (CoA-mehtylpropanoylating), EC 1.2.1.25
   NAD + CoA + 4MOP => CO2 + NADH + Isovaleryl-CoA  (cytosol)
   Genes: NC_010655_1_889
   KEGG R01651; MetaNetX MNXR102172